A KEGG organism pathway
Organism: Methanosarcina sediminis Mfa9
Genes are placed on KEGG's reference pathway by orthology. The organism may not use every step.
Only part of this genome's gene assignments is listed here.

Reactions
* Pyruvate => (S)-2-Acetolactate. (S)-2-Acetolactate + CO2 <=> 2 Pyruvate (R00226, EC 2.2.1.6). Catalysed by acetolactate synthase I/III small subunit: ilvN (ACSAZK_06180).
* 2-Oxobutanoate => (S)-2-Aceto-2-hydroxybutanoate. Pyruvate + 2-Oxobutanoate <=> (S)-2-Aceto-2-hydroxybutanoate + CO2 (R08648, EC 2.2.1.6). Catalysed by acetolactate synthase I/III small subunit: ilvN.
* N-Acetyl-L-glutamate => N-Acetyl-L-glutamate 5-phosphate. ATP + N-Acetyl-L-glutamate <=> ADP + N-Acetyl-L-glutamate 5-phosphate (R02649, EC 2.7.2.8). Catalysed by acetylglutamate kinase: argB (ACSAZK_09350).
* N-Acetyl-L-glutamate 5-phosphate => N-Acetyl-L-glutamate 5-semialdehyde. N-Acetyl-L-glutamate 5-semialdehyde + Orthophosphate + NADP+ <=> N-Acetyl-L-glutamate 5-phosphate + NADPH + H+ (R03443, EC 1.2.1.38). Catalysed by N-acetyl-gamma-glutamyl-phosphate reductase: argC (ACSAZK_14515).
* 4-Phospho-L-aspartate => L-Aspartate 4-semialdehyde. L-Aspartate 4-semialdehyde + Orthophosphate + NADP+ <=> 4-Phospho-L-aspartate + NADPH + H+ (R02291, EC 1.2.1.11). Catalysed by aspartate-semialdehyde dehydrogenase: asd (ACSAZK_11615).
* Pyruvate => Acetyl-CoA. 2 Reduced ferredoxin + Acetyl-CoA + CO2 + 2 H+ <=> 2 Oxidized ferredoxin + Pyruvate + CoA (R01196, EC 1.2.7.1). Catalysed by pyruvate ferredoxin oxidoreductase alpha subunit: porA (ACSAZK_10155).
* 2-Oxobutanoate => Propanoyl-CoA. 2 Oxidized ferredoxin + 2-Oxobutanoate + CoA <=> 2 Reduced ferredoxin + Propanoyl-CoA + CO2 + 2 H+ (R01199, EC 1.2.7.1). Catalysed by pyruvate ferredoxin oxidoreductase alpha subunit: porA.

This pathway is 2-Oxocarboxylic acid metabolism - Methanosarcina sediminis Mfa9.
KEGG pathway msds01210
Class: Pathway map
